One subsystem of RA7 (SystemsBioinformatics/pub-data), a genome-scale metabolic model of Pseudomonas putida KT2440: 3 reactions and 3 genes.

1. 3-phosphoserine phosphatase;3-phospho-L-serine phosphatase;L-3-phosphoserine phosphatase, EC 3.1.3.3
   3-phospho-L-serine + H2O => phosphate + L-serine  (system)
   Genes: PP_4909

2. phosphoserine aminotransferase;3-phosphoserine aminotransferase, EC 2.6.1.52
   2-oxoglutarate + 3-phospho-L-serine <=> 3-phospho-hydroxypyruvate + L-glutamate  (system)
   Genes: PP_1768

3. 3-phosphoglycerate dehydrogenase;D-3-phosphoglycerate dehydrogenase, EC 1.1.1.95
   3-phospho-D-glycerate + NAD+ <=> 3-phospho-hydroxypyruvate + NADH + H+  (system)
   Genes: PP_5155

Subsystem: L-serine biosynthesis